Pathway: Peroxisome - Ehrlichia chaffeensis Wakulla
KEGG pathway echw04146
Organism: Ehrlichia chaffeensis Wakulla (Prokaryotes > Bacteria > Alphaproteobacteria > Ehrlichia)
The steps and any description are KEGG's general ones. This genome's genes are matched to them by orthology.
Class: Cellular Processes > Transport and catabolism

Peroxisomes are essential organelles that play a key role in redox signalling and lipid homeostasis. They contribute to many crucial metabolic processes such as fatty acid oxidation, biosynthesis of ether lipids and free radical detoxification. The biogenesis of peroxisomes starts with the early peroxins PEX3, PEX16 and PEX19 and proceeds via several steps. The import of membrane proteins into peroxisomes needs PEX19 for recognition, targeting and insertion via docking at PEX3. Matrix proteins in the cytosol are recognized by peroxisomal targeting signals (PTS) and transported to the docking complex at the peroxisomal membrane. Peroxisomes' deficiencies lead to severe and often fatal inherited peroxisomal disorders (PD). PDs are usually classified in two groups. The first group is disorders of peroxisome biogenesis which include Zellweger syndrome, and the second group is single peroxisomal enzyme deficiencies.

Genes
* ECHWAK_0325: malonyl-CoA decarboxylase family protein [K01578; EC 4.1.1.9]
* icd (ECHWAK_0066): isocitrate dehydrogenase [K00031; EC 1.1.1.42]
* sodB (ECHWAK_0623): superoxide dismutase [K04564; EC 1.15.1.1]
